AGORA2 Salmonella enterica subsp enterica serovar Newport str Henan 3: Ascorbate and aldarate metabolism
Organism: Salmonella enterica subsp enterica serovar Newport str Henan 3
9 reactions and 15 genes.

1. 2-Dehydro-3-deoxy-L-arabinonate hydro-lyase (2DDPENTHL), EC 4.2.1.43
   2-Dehydro-3-deoxy-L-pentonate -> 2,5-Dioxopentanoate + Water  (cytosol)
   Genes: WP_000048160.1 or G208_RS24745
   MetaNetX MNXR7131

2. L-ascorbate 6-phosphate lactonase (ASCBPL), EC 3.1.1.-
   L-ascorbate-6-phosphate + Water -> 3-keto-L-gulonate-6-phosphate + proton  (cytosol)
   Genes: G208_RS32390
   MetaNetX MNXR68413

3. galactarate dehydratase (GALCTD), EC 4.2.1.42
   D-Galactarate -> 5-Dehydro-4-deoxy-D-glucarate + Water  (cytosol)
   Genes: (G208_RS35105 or WP_000739136.1) or (WP_000697840.1 or G208_RS45795 or WP_000822152.1 or G208_RS24805)
   MetaNetX MNXR2498

4. 5-Dehydro-4-deoxy-D-glucarate hydro-lyase (decarboxylating), irreversible (D4DGCDi)
   5-Dehydro-4-deoxy-D-glucarate + proton -> 2,5-Dioxopentanoate + Carbon dioxide + Water  (cytosol)
   Genes: WP_000565902.1

5. 5-dehydro-4-deoxyglucarate aldolase (GLCRAL), EC 4.1.2.20
   5-Dehydro-4-deoxy-D-glucarate -> 2-Hydroxy-3-oxopropanoate + Pyruvate  (cytosol)
   Genes: G208_RS35110
   MetaNetX MNXR2674

6. 2-dehydro-3-deoxyglucarate aldolase (EC 4.1.2.20) (2DH3DGLCA)
   2-Hydroxy-3-oxopropanoate + Pyruvate <-> 2-Dehydro-3-deoxy-D-glucarate  (cytosol)
   Genes: G208_RS35110
   MetaNetX MNXR6097

7. glucarate dehydratase (GLCRD), EC 4.2.1.40
   D-glucarate(2-) -> 5-Dehydro-4-deoxy-D-glucarate + Water  (cytosol)
   Genes: WP_000107113.1 or WP_071529825.1 or G208_RS36595
   MetaNetX MNXR2675

8. D-glucarate hydro-lyase (GLCRHL), EC 4.2.1.40
   D-glucarate(2-) -> 2-Dehydro-3-deoxy-D-glucarate + Water  (cytosol)
   Genes: WP_000107113.1 or G208_RS36595 or WP_071529825.1
   MetaNetX MNXR17798

9. L-Gulono-1,4-lactone lactonohydrolase (LGCN14LACH)
   L-gulono-1,4-lactone + Water <-> L-gulonate + proton  (cytosol)
   Genes: WP_000560527.1

Genes: WP_000048160.1, G208_RS24745, G208_RS35110, G208_RS32390, WP_000565902.1, G208_RS35105, WP_000739136.1, WP_000697840.1, G208_RS45795, WP_000822152.1, G208_RS24805, WP_000107113.1, WP_071529825.1, G208_RS36595, WP_000560527.1